DNA replication - Erysipelothrix rhusiopathiae SY1027
KEGG pathway ers03030
Organism: Erysipelothrix rhusiopathiae SY1027 (Prokaryotes > Bacteria > other Bacillota > Erysipelothrix)
Genes are placed on KEGG's reference pathway by orthology. The organism may not use every step.
Only part of this genome's gene assignments is listed here.
Class: Genetic Information Processing > Replication and repair

## Genes
- ligA (K210_08895): DNA ligase (NAD+) [K01972; EC 6.5.1.2]
- dnaE (K210_02490): DNA polymerase III subunit alpha [K02337; EC 2.7.7.7]
- polC (K210_06325): DNA polymerase III subunit epsilon [K02342; EC 2.7.7.7]
- K210_07135: DNA polymerase III subunits gamma and tau [K02343; EC 2.7.7.7]
- rnhB (K210_00545): ribonuclease HII [K03470; EC 3.1.26.4]
- K210_03580: ribonuclease HIII [K03471; EC 3.1.26.4]
- polC (K210_02395): DNA polymerase III subunit alpha, Gram-positive type [K03763; EC 2.7.7.7]
